Organism: Homo sapiens
Category: Metabolic

Reactions and transport:
1. NADH + Dihydroxyacetone phosphate + Hydrogen Ion => NAD + Glycerol 3-phosphate; catalyst: Glycerol-3-phosphate dehydrogenase [NAD(+)], cytoplasmic (GPD1)
2. Heneicosanoyl-CoA + Glycerol 3-phosphate => Coenzyme A + LPA(21:0/0:0); catalyst: Glycerol-3-phosphate acyltransferase 1, mitochondrial (GPAM)
3. LPA(21:0/0:0) + Docosanoyl-CoA => Coenzyme A + PA(21:0/22:0); catalyst: 1-acyl-sn-glycerol-3-phosphate acyltransferase alpha (AGPAT1)
4. Water + PA(21:0/22:0) => DG(21:0/22:0/0:0) + Phosphate; catalyst: Phosphatidate phosphatase LPIN1 (LPIN1)
5. Heptadecanoyl-CoA + DG(21:0/22:0/0:0) => Coenzyme A + TG(21:0/22:0/17:0); catalyst: Diacylglycerol O-acyltransferase 1 (DGAT1)

Linked pathways:
Glycolysis via Dihydroxyacetone phosphate

Proteins:
Glycerol-3-phosphate acyltransferase 1, mitochondrial (GPAM, Q9HCL2); Glycerol-3-phosphate dehydrogenase [NAD(+)], cytoplasmic (GPD1, P21695); 1-acyl-sn-glycerol-3-phosphate acyltransferase alpha (AGPAT1, Q99943); Diacylglycerol O-acyltransferase 1 (DGAT1, O75907); Phosphatidate phosphatase LPIN1 (LPIN1, Q14693)

Metabolites:
Coenzyme A; DG(21:0/22:0/0:0); Dihydroxyacetone phosphate; Docosanoyl-CoA; Glycerol 3-phosphate; Heneicosanoyl-CoA; Heptadecanoyl-CoA; Hydrogen Ion; LPA(21:0/0:0); NAD; NADH; PA(21:0/22:0); Phosphate; TG(21:0/22:0/17:0); Water

Summary:
A triglyceride (TG, triacylglycerol, TAG, or triacylglyceride) is an ester derived from glycerol and three fatty acids. Triglycerides are the main constituents of body fat in humans and other animals, as well as vegetable fat. They are also present in the blood to enable the bidirectional transference of adipose fat and blood glucose from the liver, and are a major component of human skin oils. (Wikipedia) De novo biosynthesis of triglycerides is also known as the phosphatidic acid pathway, and it is mainly associated with the liver and adipose tissue. All membrane-localized enzymes are coloured dark green in the image. First, dihydroxyacetone phosphate (or glycerone phosphate) from glycolysis is used by the cytosolic enzyme glycerol-3-phosphate dehydrogenase [NAD(+)] to synthesize sn-glycerol 3-phosphate. Second, the mitochondrial outer membrane enzyme glycerol-3-phosphate acyltransferase esterifies an acyl-group to the sn-1 position of sn-glycerol 3-phosphate to form 1-acyl-sn-glycerol 3-phosphate (lysophosphatidic acid or LPA). The next three steps are localized to the endoplasmic reticulum membrane. The enzyme 1-acyl-sn-glycerol-3-phosphate acyltransferase converts LPA into phosphatidic acid (1,2-diacyl-sn-glycerol 3-phosphate) by esterifying an acyl-group to the sn-2 position of the glycerol backbone. Next, magnesium-dependent phosphatidate phosphatase catalyzes the conversion of phosphatidic acid into diacylglycerol. Last, the enzyme diacylglycerol O-acyltransferase synthesizes triacylglycerol from diacylglycerol and a fatty acyl-CoA.

References:
PMID 18238778, PMID 21873652, PMID 16214399, PMID 8944226, PMID 24549054, PMID 7772607, PMID 14702039, PMID 17974005

Pathway: De Novo Triacylglycerol Biosynthesis TG(21:0/22:0/17:0) (SMP0026433, PW027308)